Valine, leucine and isoleucine degradation in Levilactobacillus senmaizukei DSM 21775 = NBRC 103853
Subsystem of Lactobacillus senmaizukei DSM 21775 = NBRC 103853 (Tjmoutinho/Lactobacillus), a genome-scale metabolic model of Levilactobacillus senmaizukei DSM 21775 = NBRC 103853. It holds 4 reactions and 2 genes.
The model file names no subsystems; reactions are grouped by the subsystem or pathway that their identifiers have in BiGG, VMH, KEGG or MetaCyc, so a group may be only a fragment of its pathway.

- NAD + 2-methyl-3-hydroxy-butyryl-CoA <=> NADH + H+ + 2-Methylacetoacetyl-CoA in the cytosol. (2S,3S)-3-hydroxy-2-methylbutanoyl-CoA:NAD+ oxidoreductase (EC 1.1.1.178, 1.1.1.35), encoded by 1423803_._3_._peg_._53 or 1423803_._3_._peg_._53.
- Acetyl-CoA + Propionyl-CoA <=> CoA + 2-Methylacetoacetyl-CoA in the cytosol. acetyl-CoA:propanoyl-CoA 2-C-acetyltransferase (EC 2.3.1.16, 2.3.1.9), encoded by 1423803_._3_._peg_._1778.
- H2O + NAD + L-Leucine => NADH + NH3 + H+ + 4MOP in the cytosol. L-leucine:NAD+ oxidoreductase(deaminating) (EC 1.4.1.9), no gene assigned.
- 2-methyl-3-hydroxy-butyryl-CoA => H2O + Tiglyl-CoA in the cytosol. (2S,3S)-3-Hydroxy-2-methylbutanoyl-CoA hydro-liase (EC 4.2.1.17), no gene assigned.